Fructose and mannose metabolism in Gardnerella vaginalis
Subsystem of 2702.108 (emmamglass/bacterialvaginosis_interactions), a genome-scale metabolic model of Gardnerella vaginalis. It holds 4 reactions and 4 genes.
The model file names no subsystems; reactions are grouped by the subsystem or pathway that their identifiers have in BiGG, VMH, KEGG or MetaCyc, so a group may be only a fragment of its pathway.
The model names genes by KEGG entries, such as gva:HMPREF0424_0114. These are probably homologs, not this organism's own genes.

- D-fructose-1-phosphate ⇌ D-Glyceraldehyde + Glycerone-phosphate in the cytosol. D-Fructose 1-phosphate D-glyceraldehyde-3-phosphate-lyase (EC 4.1.2.13), encoded by gva:HMPREF0424_0114.
- D-Mannitol + Protein N-pros-phosphohistidine ⇌ Protein histidine + 1-O-phosphonato-D-mannitol in the cytosol. Protein-N(pai)-phosphohistidine:sugar N(pai)-phosphotransferase (EC 2.7.1.69), encoded by dat:HRM2_08670.
- D-Mannose1-phosphate ⇌ D-mannose-6-phosphate in the cytosol. D-Mannose 6-phosphate 1,6-phosphomutase (EC 5.4.2.8), encoded by fsl:EJO69_03760.
- ATP + D-Fructose ⇌ ADP + H+ + 6-O-phosphonato-beta-D-fructofuranose in the cytosol. ATP:D-fructose 6-phosphotransferase (EC 2.7.1.1, 2.7.1.4), encoded by gva:HMPREF0424_0462.